iGR385 (RLChang-Lab/iGR384-LGG): Tyrosine, Tryptophan, and Amino Acid Metabolism
Organism: an organism or community that the file does not name
20 reactions and 12 genes.

1. anthranilate phosphoribosyltransferase, EC 2.4.2.18
   Anthranilate + 5-Phospho-alpha-D-ribose 1-diphosphate → Diphosphate + N-(5-Phospho-D-ribosyl)anthranilate  (cytosol)
   Genes: A0A7S7FM04

2. Phosphoribosylanthranilate isomerase (irreversible), EC 5.3.1.24
   N-(5-Phospho-D-ribosyl)anthranilate ⇌ 1-(2-Carboxyphenylamino)-1-deoxy-D-ribulose 5-phosphate  (cytosol)
   Genes: A0A7S7FMM3

3. Phenylalanine transaminase, EC 2.6.1.1, 2.6.1.5, 2.6.1.57, 2.6.1.9
   2-Oxoglutarate + L-Phenylalanine ⇌ L-Glutamate + Phenylpyruvate  (cytosol)
   Genes: A0A7S7JH44 or C7TCL3

4. Tyrosine transaminase, EC 2.6.1.1, 2.6.1.5, 2.6.1.57, 2.6.1.9
   2-Oxoglutarate + L-Tyrosine ⇌ 3-(4-Hydroxyphenyl)pyruvate + L-Glutamate  (cytosol)
   Genes: A0A7S7JGB5 or A0A7S7FP03 or A0A7S7JHC6

5. Prephenate dehydrogenase, EC 1.3.1.12
   NAD+ + Prephenate ⇌ 3-(4-Hydroxyphenyl)pyruvate + CO2 + NADH  (cytosol)
   Note: reaction in related lactocaseibacillus pabuli and occum's razor for tyrosine/trp

6. Prephenate dehydrase, EC 4.2.1.51, 4.2.1.91
   H+ + Prephenate ⇌ CO2 + H2O + Phenylpyruvate  (cytosol)
   Genes: A0A7S7JH05
   Note: occum's razor for tyrosine and trp

7. Tryptophan synthase (indoleglycerol phosphate), EC 4.2.1.20
   C-(3-Indolyl)-glycerol 3-phosphate + L-Serine → Glyceraldehyde 3-phosphate + H2O + L-Tryptophan  (cytosol)
   Genes: A0A7S7FLX1 or A0A7S7FLT8

8. Tryptophan synthase (indoleglycerol phosphate), EC 4.1.2.8, 4.2.1.20
   C-(3-Indolyl)-glycerol 3-phosphate → Glyceraldehyde 3-phosphate + Indole  (cytosol)
   Genes: A0A7S7FLX1 or A0A7S7FLT8

9. tryptophan synthase (indole), EC 4.2.1.122, 4.2.1.20
   Indole + L-Serine → H2O + L-Tryptophan  (cytosol)
   Genes: A0A7S7FLT8

10. Choline dehydrogenase, EC 1.1.1.1
   Choline + NAD+ → Betaine aldehyde + H+ + NADH  (cytosol)
   Genes: A0A7S7FNT5
   Evidence: PMID 10613881
   Note: There is some potential role for beatine in LABs, but the pathways are not fully understood. There is evidence that it is taken up from the environment in many papers involving supplementation, but nothing more that associatation

11. shikimate kinase, EC 2.7.1.71
   ATP + Shikimate ⇌ ADP + H+ + Shikimate 5-Phosphate  (cytosol)
   Note: occum's razor shikimate pathway

12. 3-phosphoshikimate 1-carboxyvinyltransferase, EC 2.5.1.19
   Phosphoenolpyruvate + Shikimate 5-Phosphate ⇌ 5-O-(1-Carboxyvinyl)-3-phosphoshikimate + Phosphate  (cytosol)
   Note: occum's razor for shikimate and trp metabolism

13. chorismate synthase, EC 4.2.3.5
   5-O-(1-Carboxyvinyl)-3-phosphoshikimate ⇌ Chorismate + Phosphate  (cytosol)
   Note: occum's razor for shikimate and trp metabolism

14. Chorismate mutase, EC 5.4.99.5
   Chorismate ⇌ Prephenate  (cytosol)
   Genes: A0A7S7JH05
   Note: Added reaction from kegg, because same gene as this reaction rules the new reaction per KEGG comment This enzyme in the enteric bacteria also possesses chorismate mutase EC 5.4.99.5 activity, and converts chorismate into prephenate.

15. Aldehyde dehydrogenase (indole-3-acetaldehyde, NAD), EC 1.2.1.3
   H2O + indole-3-acetaldehyde + NAD+ ⇌ 2 H+ + indole-3-acetate + NADH  (cytosol)
   Note: Directionality from BIGG database, cofactor was provided in the BIGG database. Localization from psort: cytosolic. Provided reference showed the candidate gene is AldA and AldB in E. coli and Pseudomonas are responsible for this reaction. Blasted the E. coli against L. rham and got this as the top hit of 35% similiarity.

16. Indole-3-acetic acid decarboxylating dehydrogenase
   H2O + indole-3-acetate + NAD+ → CO2 + 2 H+ + Indole-3-Carboxaldehyde + NADH  (cytosol)
   Note: putative and hypothesized mechanism of I3A synthesis from IAA

17. indole-3-pyruvate to indole-3-acetate, EC 1.14.13.168
   3 H+ + indole-3-pyruvate + NAD+ + O2 ⇌ CO2 + H2O + indole-3-acetate + NADH  (cytosol)
   Note: directionality determined from the kegg database, Rxn Id came from metacyc biocyc ID, cofactor was found in metacyc for this reaction. Localization from psort: unknown. This candidate was found once it was discovered that indole-3-acetate goes through a sponaneous change to indole-3-lactate provided reference. This protein is in Clostridium and when blasted against lacto, got a 35% similarity to the candidate.

18. 3-deoxy-D-arabino-heptulosonate 7-phosphate synthetase, EC 2.5.1.54
   D-Erythrose 4-phosphate + H2O + Phosphoenolpyruvate → 2-Dehydro-3-deoxy-D-arabino-heptonate 7-phosphate + Phosphate  (cytosol)
   Note: occum's razor for tyrosine and trp

19. 3-dehydroquinate synthase, EC 4.2.3.4
   2-Dehydro-3-deoxy-D-arabino-heptonate 7-phosphate → 3-Dehydroquinate + Phosphate  (cytosol)
   Genes: A0A809N3G8

20. 3-dehydroquinate dehydratase, irreversible, EC 4.2.1.10
   3-Dehydroquinate → 3-Dehydroshikimate + H2O  (cytosol)

Genes: A0A7S7FM04, A0A809N3G8, A0A7S7JH44, C7TCL3, A0A7S7FMM3, A0A7S7FLX1, A0A7S7FLT8, A0A7S7JGB5, A0A7S7FP03, A0A7S7JHC6, A0A7S7FNT5, A0A7S7JH05